1-Acyl-sn-glycero-3-phosphoethanolamine (N-C14:0) metabolism (SMP0694452)

Organism: Rhizobium etli
Category: Metabolite Pathway / Metabolic
Propagated by homology from SMP0653278

Summary
The metabolism of 1-Acyl-sn-glycero-3-phosphoethanolamine compounds represents a tightly coordinated sequence of biosynthetic and degradative processes that connect lipid metabolism with central carbon pathways such as glycolysis. The pathway typically begins with the formation of glycerol 3-phosphate, generated through the NADPH-dependent reduction of dihydroxyacetone phosphate (DHAP) by glycerol-3-phosphate dehydrogenase, linking the lipid pathway to glycolytic intermediates. This glycerol 3-phosphate then serves as a foundational scaffold for phospholipid biosynthesis. In the first acylation step, glycerol-3-phosphate acyltransferase transfers an acyl group from a corresponding acyl-CoA (such as lauroyl-, myristoyl-, or palmitoyl-CoA) to the sn-1 position, producing a lysophosphatidic acid (LysoPA) species. A second acyl chain, typically unsaturated, is added at the sn-2 position by 1-acylglycerol-3-phosphate O-acyltransferase, forming a fully acylated phosphatidic acid (PA). This PA is then activated by CDP-diglyceride synthetase using cytidine triphosphate (CTP) to yield CDP-diacylglycerol (CDP-DG), a key intermediate in the biosynthesis of phospholipids. Through the action of phosphatidylserine synthase, L-serine is incorporated to form phosphatidylserine (PS), which is subsequently decarboxylated by phosphatidylserine decarboxylase to produce phosphatidylethanolamine (PE). This PE can then undergo N-acylation of its ethanolamine headgroup, catalyzed by phospholipase A1, which transfers an additional acyl group (often saturated) from an acyl-CoA to form 1-Acyl-sn-glycero-3-phosphoethanolamine (N-acyl-PE). At this point, the N-acyl-PE molecule may function as a membrane-associated signaling or structural lipid. However, it can also be routed back into central metabolism. Glycerophosphoryl diester phosphodiesterase hydrolyzes the compound to yield 1-acyl-sn-glycerol 3-phosphate, ethanolamine, and a proton. The liberated ethanolamine is further catabolized by ethanolamine ammonia-lyase, which converts it into acetaldehyde and ammonia. Acetaldehyde is then oxidized by acetaldehyde dehydrogenase in the presence of NAD⁺ and Coenzyme A to form acetyl-CoA, a core metabolic intermediate that feeds directly into the TCA cycle or glycolysis via the acetyl-CoA.